Generated by homology with MetaCyc database (JunGeng/Microbiota-D3): glycolysis III (from glucose)
Organism: Bacteroides xylanisolvens
11 reactions and 19 genes.

reaction | equation | compartment | EC | gene rule | PMID
2,3-bisphosphoglycerate-dependent phosphoglycerate mutase | 2-phospho-D-glycerate <=> 3-phospho-D-glycerate | system | 5.4.2.11 | WP_004308116.1 or WP_141409457.1 | -
2,3-bisphosphoglycerate-independent phosphoglycerate mutase;2,3-bisphosphoglycerate-dependent phosphoglycerate mutase;cofactor-independent phosphoglycerate mutase | 2-phospho-D-glycerate <=> 3-phospho-D-glycerate | system | 5.4.2.12 | WP_008024100.1 or WP_118407184.1 | -
phosphoglycerate kinase;3-phosphoglycerate kinase | ATP + 3-phospho-D-glycerate <=> ADP + 3-phospho-D-glyceroyl-phosphate | system | 2.7.2.3 | INE92_RS11540 [WP_004300866.1] | -
glyceraldehyde-3-phosphate dehydrogenase;NAD-dependent glyceraldehyde-3-phosphate dehydrogenase;NAD+-dependent glyceraldehyde-3-phosphate dehydrogenase;glyceraldehyde 3-phosphate dehydrogenase | D-glyceraldehyde 3-phosphate + NAD+ + phosphate <=> 3-phospho-D-glyceroyl-phosphate + NADH + H+ | system | 1.2.1.12 | gap [WP_004316172.1] | -
glucokinase;alpha-D-glucopyranose 6-kinase;ATP:D-glucose 6-phosphotransferase;hexokinase | ATP + D-Glucose => ADP + D-glucose-6-phosphate + H+ | system | 2.7.1.1, 2.7.1.2 | INE92_RS20545 [WP_004310376.1] or WP_008026640.1 or WP_141408776.1 or WP_141409035.1 | -
phosphohexose isomerase;phosphoglucose isomerase;glucose-6-phosphate isomerase;Glucose-6-phosphate isomerase;glucose 6-phosphate isomerase | D-glucose-6-phosphate <=> beta-D-fructofuranose 6-phosphate | system | 5.3.1.9 | WP_004299377.1 | -
6-phosphofructokinase;6-phosphofructose kinase | ATP + beta-D-fructofuranose 6-phosphate => ADP + beta-D-fructose 1,6-bisphosphate + H+ | system | 2.7.1.11 | pfkA [WP_004297914.1] or WP_004308113.1 or INE92_RS20730 [WP_004315551.1] | -
fructose-bisphosphate aldolase;fructose-1,6-bisphosphate aldolase;D-fructose-1,6-bisphosphate D-glyceraldehyde-3-phosphate-lyase (glycerone-phosphate-forming);fructose bisphosphate aldolase;D-fructose 1,6-bisphosphate aldolase | beta-D-fructose 1,6-bisphosphate <=> glycerone phosphate + D-glyceraldehyde 3-phosphate | system | 4.1.2.13 | WP_004300825.1 or WP_004308117.1 | -
triose phosphate isomerase;D-glyceraldehyde-3-phosphate aldose-ketose-isomerase;triosephosphate isomerase;triose-phosphate isomerase | D-glyceraldehyde 3-phosphate <=> glycerone phosphate | system | 5.3.1.1 | tpiA [WP_004307847.1] | -
enolase;phosphoglycerate enolase;phosphopyruvate hydratase | 2-phospho-D-glycerate <=> phosphoenolpyruvate + H2O | system | 4.2.1.11 | WP_141409022.1 | -
pyruvate kinase | ADP + phosphoenolpyruvate + H+ => ATP + pyruvate | system | 2.7.1.40 | WP_004317152.1 | -